Oxidative Phosphorylation in an organism or community that the file does not name
Subsystem of ModelinRefCondition_e4p (SystemsBioinformatics/cbmpy), a genome-scale metabolic model of an organism or community that the file does not name. It holds 16 reactions.
The model file names no subsystems; reactions are grouped by the subsystem or pathway that their identifiers have in BiGG, VMH, KEGG or MetaCyc, so a group may be only a fragment of its pathway.

- 3 ADP [cytosol] + 3 Phosphate [cytosol] + 14 H+ [periplasm] -> 3 ATP [cytosol] + 11 H+ [cytosol] + 3 H2O [cytosol]. ATP synthase (four protons for one ATP) (periplasm) (EC 3.6.3.14), no gene assigned.
- 4 H+ [cytosol] + NADPH [cytosol] + Plastoquinone [thylakoid lumen] -> NADP+ [cytosol] + 3 H+ [thylakoid lumen] + Plastoquinol [thylakoid lumen]. NAD(P)H dehydrogenase (plastoquinone-8 & 3 protons) (tilacoide), no gene assigned.
- NAD+ + NADPH -> NADH + NADP+ in the cytosol. NAD transhydrogenase (EC 1.6.1.1, 1.6.1.2, 1.6.1.3), no gene assigned.
- H+ + NADPH + Oxidized thioredoxin -> NADP+ + Reduced thioredoxin in the cytosol. thioredoxin reductase (NADPH) (EC 1.6.4.5, 1.8.1.9), no gene assigned.
- 4 H+ [cytosol] + NADH [cytosol] + Plastoquinone [thylakoid lumen] -> NAD+ [cytosol] + 3 H+ [thylakoid lumen] + Plastoquinol [thylakoid lumen]. NAD(P)H dehydrogenase (plastoquinone-8 & 3 protons) (tilacoide), no gene assigned.
- Ubiquinone-8 [cytosol] + FADH2 [extracellular space] <-> Ubiquinol-8 [cytosol] + FAD [cytosol]. Succinate dehyrdogenase, no gene assigned.
- 3 ADP [cytosol] + 3 Phosphate [cytosol] + 14 H+ [thylakoid lumen] -> 3 ATP [cytosol] + 11 H+ [cytosol] + 3 H2O [cytosol]. ATP synthetase(u), no gene assigned.
- H+ [cytosol] + NADH [cytosol] + Plastoquinone [thylakoid lumen] -> NAD+ [cytosol] + Plastoquinol [thylakoid lumen]. NADH dehydrogenase 2 (plastoquinone-8) (tilacoide), no gene assigned.
- H+ + NADH + Ubiquinone-8 -> NAD+ + Ubiquinol-8 in the cytosol. NADH dehydrogenase (ubiquinone-8 ), no gene assigned.
- 4 H+ [cytosol] + NADPH [cytosol] + Plastoquinone [periplasm] -> NADP+ [cytosol] + 3 H+ [periplasm] + Plastoquinol [periplasm]. NAD(P)H dehydrogenase (plastoquinone-8 & 3 protons) (periplasm), no gene assigned.
- 2 H+ [cytosol] + Plastoquinol [periplasm] + 2 Ferricytochrome c6 [periplasm] -> 4 H+ [periplasm] + Plastoquinone [periplasm] + 2 Ferrocytochrome c6 [periplasm]. cytochrome b6/f complex periplasm, no gene assigned.
- 4 H+ [cytosol] + 2 Ferrocytochrome c6 [periplasm] + 0.5 O2 [periplasm] -> 2 H+ [periplasm] + 2 Ferricytochrome c6 [periplasm] + H2O [periplasm]. cytochrome c oxidase, synechocystis (2 protons), no gene assigned.
- 4 H+ [cytosol] + NADH [cytosol] + Plastoquinone [periplasm] -> NAD+ [cytosol] + 3 H+ [periplasm] + Plastoquinol [periplasm]. NAD(P)H dehydrogenase (plastoquinone-8 & 3 protons) (periplasm), no gene assigned.
- Plastoquinol + 0.5 O2 -> Plastoquinone + H2O in the periplasm. cytochrome oxidase bd (plastocianine-8_ 2 protons) (periplasm), no gene assigned.
- 2 H+ [cytosol] + 2 Plastocyanin(Cu2+) [periplasm] + Plastoquinol [periplasm] -> 4 H+ [periplasm] + 2 Plastocyanin(Cu+) [periplasm] + Plastoquinone [periplasm]. cytochrome b6/f complex periplasm, no gene assigned.
- 4 H+ [cytosol] + 2 Plastocyanin(Cu+) [periplasm] + 0.5 O2 [periplasm] -> 2 H+ [periplasm] + 2 Plastocyanin(Cu2+) [periplasm] + H2O [periplasm]. cytochrome c oxidase, synechocystis (2 protons periplasm), no gene assigned.